Peptide metabolism in Enterococcus faecalis T3
Subsystem of AGORA2 Enterococcus faecalis T3, a genome-scale metabolic model of Enterococcus faecalis T3, version 2.01. It holds 18 reactions and 2 genes.

- L-alanyl-L-aspartate + H2O <=> L-alanine + L-aspartate in the cytosol. Hydrolysis of L-alanyl-L-aspartate (EC 3.4.11.23), encoded by EFCG_RS16275 or EFCG_RS09865.
- L-alanyl-L-glutamine + H2O <=> L-alanine + L-glutamine in the cytosol. Hydrolysis of L-alanyl-L-glutamine (EC 3.4.11.23), encoded by EFCG_RS16275 or EFCG_RS09865.
- L-alanyl-L-glutamate + H2O <=> L-alanine + L-glutamate in the cytosol. Hydrolysis of L-alanyl-L-glutamate (EC 3.4.11.23), encoded by EFCG_RS16275 or EFCG_RS09865.
- L-alanylglycine + H2O <=> L-alanine + Glycine in the cytosol. Hydrolysis of L-alanylglycine (EC 3.4.11.23), encoded by EFCG_RS16275 or EFCG_RS09865.
- L-alanyl-L-histidine + H2O <=> L-alanine + L-histidine in the cytosol. Hydrolysis of L-alanyl-L-histidine (EC 3.4.11.23), encoded by EFCG_RS16275 or EFCG_RS09865.
- L-alanyl-L-leucine + H2O <=> L-alanine + L-leucine in the cytosol. Hydrolysis of L-alanyl-L-leucine (EC 3.4.11.23), encoded by EFCG_RS16275 or EFCG_RS09865.
- L-alanyl-L-threonine + H2O <=> L-alanine + L-threonine in the cytosol. Hydrolysis of L-alanyl-L-threonine (EC 3.4.11.23), encoded by EFCG_RS16275 or EFCG_RS09865.
- H2O + L-methionyl-L-alanine <=> L-alanine + L-methionine in the cytosol. Hydrolysis of L-methionyl-L-alanine (EC 3.4.11.23), encoded by EFCG_RS16275 or EFCG_RS09865.
- Glycyl-L-methionine + H2O <=> Glycine + L-methionine in the cytosol. Hydrolysis of Glycyl-L-methionine (EC 3.4.11.23), encoded by EFCG_RS16275 or EFCG_RS09865.
- Glycyl-L-asparagine + H2O <=> L-asparagine + Glycine in the cytosol. Hydrolysis of Glycyl-L-asparagine (EC 3.4.11.23), encoded by EFCG_RS16275 or EFCG_RS09865.
- Glycyl-L-aspartate + H2O <=> L-aspartate + Glycine in the cytosol. Hydrolysis of Glycyl-L-aspartate (EC 3.4.11.23), encoded by EFCG_RS16275 or EFCG_RS09865.
- Glycyl-L-glutamine + H2O <=> L-glutamine + Glycine in the cytosol. Hydrolysis of Glycyl-L-glutamine (EC 3.4.11.23), encoded by EFCG_RS16275 or EFCG_RS09865.
- Glycyl-L-glutamate + H2O <=> L-glutamate + Glycine in the cytosol. Hydrolysis of Glycyl-L-glutamate (EC 3.4.11.23), encoded by EFCG_RS16275 or EFCG_RS09865.
- Glycylleucine + H2O <=> Glycine + L-leucine in the cytosol. Hydrolysis of Glycylleucine (EC 3.4.11.2), encoded by EFCG_RS16275 or EFCG_RS09865.
- Glycylphenylalanine + H2O <=> Glycine + L-phenylalanine in the cytosol. Hydrolysis of Glycylphenylalanine (EC 3.4.11.2), encoded by EFCG_RS16275 or EFCG_RS09865.
- Glycylproline + H2O <=> Glycine + L-proline in the cytosol. Hydrolysis of Prolylglycine (EC 3.4.13.18), encoded by EFCG_RS16275 or EFCG_RS09865.
- Glycyl-L-tyrosine + H2O <=> Glycine + L-tyrosine in the cytosol. Hydrolysis of Glycyl-L-tyrosine (EC 3.4.11.23), encoded by EFCG_RS16275 or EFCG_RS09865.
- Gly-Cys + H2O => L-cysteine + Glycine in the cytosol. Gly-Cys aminopeptidase, encoded by EFCG_RS16275 or EFCG_RS09865.